One subsystem of Azorhizobium_SEED_model (AzizBenA/iABA974_SoF1_GEM), a genome-scale metabolic model of an organism or community that the file does not name: 7 reactions and 11 genes.
The model file names no subsystems; reactions are grouped by the subsystem or pathway that their identifiers have in BiGG, VMH, KEGG or MetaCyc, so a group may be only a fragment of its pathway.

- H2O + NAD + 3-Methylsalicylaldehyde ⇌ NADH + 2 H+ + 3-Methylsalicylate in the cytosol_0. rxn04723 (EC 1.2.1.-), encoded by fig|6666666.1103130.peg.3975.
- NAD + (2-Naphthyl)methanol ⇌ NADH + H+ + 2-Naphthaldehyde in the cytosol_0. 2 naphthylmethanol NAD plus oxidoreductase (EC 1.1.1.1), encoded by fig|6666666.1103130.peg.2196 or fig|6666666.1103130.peg.169 or fig|6666666.1103130.peg.1998 or fig|6666666.1103130.peg.4298 or fig|6666666.1103130.peg.3333 or fig|6666666.1103130.peg.2124 or fig|6666666.1103130.peg.4090 or fig|6666666.1103130.peg.383 or fig|6666666.1103130.peg.71 or fig|6666666.1103130.peg.4051.
- H2O + NAD + 2-Naphthaldehyde ⇌ NADH + 2 H+ + 2-Naphthoic acid in the cytosol_0. rxn04737 (EC 1.2.1.-), encoded by fig|6666666.1103130.peg.3975.
- H2O + NAD + Salicylaldehyde ⇌ NADH + 2 H+ + SALC in the cytosol_0. salicylaldehyde:NAD+ oxidoreductase (EC 1.2.1.-, 1.2.1.65), encoded by fig|6666666.1103130.peg.3975.
- NAD + 1-Naphthalenemethanol ⇌ NADH + H+ + 1-Naphthaldehyde in the cytosol_0. 1 hydroxymethylnaphthalene NAD plus oxidoreductase (EC 1.1.1.1), encoded by fig|6666666.1103130.peg.4298 or fig|6666666.1103130.peg.2124 or fig|6666666.1103130.peg.3333 or fig|6666666.1103130.peg.169 or fig|6666666.1103130.peg.2196 or fig|6666666.1103130.peg.1998 or fig|6666666.1103130.peg.4051 or fig|6666666.1103130.peg.71 or fig|6666666.1103130.peg.4090 or fig|6666666.1103130.peg.383.
- H2O + NAD + 1-Naphthaldehyde ⇌ NADH + 2 H+ + 1-Naphthoic acid in the cytosol_0. rxn04727 (EC 1.2.1.-), encoded by fig|6666666.1103130.peg.3975.
- H2O + NAD + 4-Hydroxymethylsalicylaldehyde ⇌ NADH + 2 H+ + 4-Hydroxymethylsalicylate in the cytosol_0. rxn04744 (EC 1.2.1.-), encoded by fig|6666666.1103130.peg.3975.

Genes: fig|6666666.1103130.peg.3975, fig|6666666.1103130.peg.2196, fig|6666666.1103130.peg.169, fig|6666666.1103130.peg.1998, fig|6666666.1103130.peg.4298, fig|6666666.1103130.peg.3333, fig|6666666.1103130.peg.2124, fig|6666666.1103130.peg.4090, fig|6666666.1103130.peg.383, fig|6666666.1103130.peg.71, fig|6666666.1103130.peg.4051

Subsystem: Naphthalene degradation